Bile acid metabolism in Helicobacter pylori 51
Subsystem of AGORA2 Helicobacter pylori 51, a genome-scale metabolic model of Helicobacter pylori 51, version 2.01. It holds 3 reactions and 1 gene.
Reactions are grouped by the subsystem they have in other AGORA2 strains.

- 7alpha,12alpha-Dihydroxy-3-oxochol-4-enoate <-> Water + 12alpha-Hydroxy-3-oxochola-4,6-dienoate in the cytoplasm. 7alpha,12alpha-dihydroxy-3-oxochol-4-enoate hydro-lyase, encoded by WP_000955624.1.
- Glycodeoxycholic Acid + Water -> deoxycholic acid + Glycine + proton in the periplasm. Glycodeoxycholate hydrolysis by bile salt hydrolase (EC 3.5.1.24), periplasmatic, no gene assigned.
- Water + Taurodeoxycholic acid -> deoxycholic acid + Taurine in the periplasm. Taurodeoxycholate hydrolysis by bile salt hydrolase (EC 3.5.1.24), periplasmatic, no gene assigned.